One subsystem of 24_shewanella_putrefaciens_gca_900457125 (hariszaf/metabolic_toy_model), a genome-scale metabolic model of an organism or community that the file does not name: 3 reactions and 5 genes.
The model file names no subsystems; reactions are grouped by the subsystem or pathway that their identifiers have in BiGG, VMH, KEGG or MetaCyc, so a group may be only a fragment of its pathway.

1. UDPglucose 4-epimerase, EC 5.1.3.2
   UDP-glucose <-> UDP-galactose  (cytosol)
   Genes: ENSB:DS492nmLjcyDQbO or ENSB:qjdAvadCnbGU8_0

2. N-Acetyl-D-galactosamine 6-phosphate amidohydrolase, EC 3.5.1.25
   H2O + N-Acetyl-D-galactosamine 6-phosphate <-> Acetate + D-Galactosamine 6-phosphate  (cytosol)
   Genes: ENSB:HBc6_pTqBPCw4BA or ENSB:ZySMOfoaeu-lseC

3. ATP:D-galactose 1-phosphotransferase, EC 2.7.1.6
   ATP + Galactose -> ADP + H+ + D-Galactose 1-phosphate  (cytosol)
   Genes: ENSB:3hmEOGNlzaB4k_X

Genes: ENSB:DS492nmLjcyDQbO, ENSB:qjdAvadCnbGU8_0, ENSB:HBc6_pTqBPCw4BA, ENSB:ZySMOfoaeu-lseC, ENSB:3hmEOGNlzaB4k_X

Subsystem: Galactose metabolism